One subsystem of Skeletal Muscle ['T3(81437)'] (ACabbia/tissueModels-distance), a genome-scale metabolic model of an organism or community that the file does not name: 14 reactions and 17 genes.
The model file names no subsystems; reactions are grouped by the subsystem or pathway that their identifiers have in BiGG, VMH, KEGG or MetaCyc, so a group may be only a fragment of its pathway.

reaction | equation | compartment | EC | gene rule | PMID
methylenetetrahydrofolate dehydrogenase (NAD), mitochondrial | (6R)-5,10-methylenetetrahydrofolate(2-) + NAD(1-) <-> (6R)-5,10-methenyltetrahydrofolate + NADH(2-) | mitochondrion | 1.5.1.15 | HGNC:7434 | -
methenyltetrahydrifikate cyclohydrolase, mitochondrial | H2O + (6R)-5,10-methenyltetrahydrofolate <-> 10-formyltetrahydrofolate(2-) + H+ | mitochondrion | 1.5.1.15, 3.5.4.9 | HGNC:21055 or HGNC:7434 | -
methylenetetrahydrofolate dehydrogenase (NADP), mitochondrial | (6R)-5,10-methylenetetrahydrofolate(2-) + NADP(3-) <-> (6R)-5,10-methenyltetrahydrofolate + NADPH(4-) | mitochondrion | 1.5.1.5 | HGNC:21055 or HGNC:7432 or HGNC:7434 | -
folate reductase | folic acid + NADPH(4-) -> dihydrofolate(2-) + NADP(3-) | cytoplasm | 1.5.1.3 | HGNC:2861 | -
5,6,7,8-Tetrahydrofolate:NAD+ oxidoreductase One carbon pool by folate EC:1.5.1.3 | dihydrofolate(2-) + H+ + NADH(2-) -> NAD(1-) + (6S)-5,6,7,8-tetrahydrofolate(2-) | cytoplasm | - | HGNC:2861 | -
Glycolaldehyde dehydrogenase | glycolaldehyde + H2O + NAD(1-) -> glycolate + 2 H+ + NADH(2-) | cytoplasm | 1.2.1.21 | HGNC:15472 or HGNC:402 or HGNC:403 or HGNC:405 or HGNC:409 or HGNC:410 or HGNC:411 or HGNC:412 or HGNC:877 | -
methylenetetrahydrofolate dehydrogenase (NAD) | (6R)-5,10-methylenetetrahydrofolate(2-) + NAD(1-) <-> (6R)-5,10-methenyltetrahydrofolate + NADH(2-) | cytoplasm | 1.5.1.15 | HGNC:31865 or HGNC:7434 | -
methenyltetrahydrofolate cyclohydrolase | H2O + (6R)-5,10-methenyltetrahydrofolate <-> 10-formyltetrahydrofolate(2-) + H+ | cytoplasm | 1.5.1.15, 3.5.4.9 | HGNC:7432 | -
formyltetrahydrofolate dehydrogenase | 10-formyltetrahydrofolate(2-) + H2O + NADP(3-) -> CO2 + H+ + NADPH(4-) + (6S)-5,6,7,8-tetrahydrofolate(2-) | cytoplasm | 1.5.1.6 | HGNC:26777 or HGNC:3978 | -
methylenetetrahydrofolate dehydrogenase (NADP) | (6R)-5,10-methylenetetrahydrofolate(2-) + NADP(3-) <-> (6R)-5,10-methenyltetrahydrofolate + NADPH(4-) | cytoplasm | 1.5.1.5 | HGNC:7432 or HGNC:7436 | -
5,10-methylenetetrahydrofolatereductase (NADPH) | 2 H+ + (6R)-5,10-methylenetetrahydrofolate(2-) + NADPH(4-) -> 5-methyltetrahydrofolate(2-) + NADP(3-) | cytoplasm | 1.5.1.20 | HGNC:7436 | -
5-methyltetrahydrofolate:NAD+ oxidoreductase One carbon pool by folate / Methane metabolism EC:1.5.1.20 | 5-methyltetrahydrofolate(2-) + NAD(1-) <-> 2 H+ + (6R)-5,10-methylenetetrahydrofolate(2-) + NADH(2-) | cytoplasm | - | HGNC:7436 | -
Dihydrofolate:NAD+ oxidoreductase Folate biosynthesis EC:1.5.1.3 | dihydrofolate(2-) + NAD(1-) <-> folic acid + NADH(2-) | cytoplasm | 1.5.1.3 | HGNC:2861 | -
Formate-tetrahydrofolate ligase | ATP(4-) + formate + (6S)-5,6,7,8-tetrahydrofolate(2-) -> 10-formyltetrahydrofolate(2-) + ADP(3-) + phosphate | cytoplasm | - | HGNC:7432 | -

Genes: HGNC:2861, HGNC:26777, HGNC:3978, HGNC:7432, HGNC:15472, HGNC:402, HGNC:403, HGNC:405, HGNC:409, HGNC:410, HGNC:411, HGNC:412, HGNC:877, HGNC:21055, HGNC:7434, HGNC:7436, HGNC:31865

Subsystem: Folate Metabolism